One subsystem of AGORA2 Bacillus cereus HuA3 9, a genome-scale metabolic model of Bacillus cereus HuA3 9, version 2.01: 5 reactions and 7 genes.

1. Propanoate:CoA ligase (AMP-forming) irreversible
   ATP + H+ + Propionate => Propinol adenylate + Diphosphate  (cytosol)
   Genes: IGA_RS17425

2. Propinol Adenylate:Coa Ligase (AMP-Forming) Ec:6.2.1.17 Ec:6.2.1.1
   Propinol adenylate + CoA <=> AMP + H+ + Propanoyl-CoA  (cytosol)
   Genes: IGA_RS17425

3. ATP:(R)-Glycerate 3-Phosphotransferase Ec:2.7.1.31
   ATP + D-glycerate => 3-Phospho-D-glycerate + ADP + H+  (cytosol)
   Genes: IGA_RS00450 or IGA_RS04555 or WP_002063443.1 or IGA_RS07280 or IGA_RS09345

4. Isocitrate:NADP+ Oxidoreductase (Decarboxylating) Ec:1.1.1.42
   Isocitrate + NADP+ <=> oxalatosuccinate(3-) + H+ + NADPH  (cytosol)
   Genes: IGA_RS17770

5. Oxalosuccinate:NADP+ Oxidoreductase (Decarboxylating) Ec:1.1.1.42
   oxalatosuccinate(3-) + H+ => 2-Oxoglutarate + CO2  (cytosol)
   Genes: IGA_RS17770

Genes: IGA_RS17770, IGA_RS17425, IGA_RS00450, IGA_RS04555, WP_002063443.1, IGA_RS07280, IGA_RS09345

Subsystem: Unassigned